Citric Acid Cycle in Flavonifractor plautii YL31
Subsystem of EMBL GEMs Flavonifractor plautii YL31, a genome-scale metabolic model of Flavonifractor plautii YL31. It holds 7 reactions and 10 genes.
The model file names no subsystems; reactions are grouped by the subsystem or pathway that their identifiers have in BiGG, VMH, KEGG or MetaCyc, so a group may be only a fragment of its pathway.

- Fumarate + H2O ⇌ L-Malate in the cytosol. Fumarase (EC 4.2.1.2), encoded by WP_065533755.1 or WP_065535414.1 or (WP_065533754.1 and WP_082382864.1).
- L-Malate + NAD+ ⇌ H+ + NADH + Oxaloacetate in the cytosol. Malate dehydrogenase (EC 1.1.1.37), encoded by WP_065534623.1 or WP_065534912.1.
- Acetyl-CoA + H2O + Oxaloacetate → Citrate + CoA + H+ in the cytosol. Citrate synthase (EC 2.3.3.3), encoded by GXM20_RS02855 [WP_007490176_1] or WP_065534341.1.
- Citrate ⇌ Isocitrate in the cytosol. Aconitase (EC 4.2.1.3), encoded by WP_065534842.1.
- Cis-Aconitate + H2O ⇌ Isocitrate in the cytosol. Aconitase (half-reaction B, Isocitrate hydro-lyase) (EC 4.2.1.3), encoded by WP_065534842.1.
- Isocitrate + NADP+ ⇌ 2-Oxoglutarate + CO2 + NADPH in the cytosol. Isocitrate dehydrogenase (NADP) (EC 1.1.1.42), encoded by WP_065533991.1.
- Citrate ⇌ Cis-Aconitate + H2O in the cytosol. Aconitase (half-reaction A, Citrate hydro-lyase) (EC 4.2.1.3), encoded by WP_065534842.1.